Fusobacterium nucleatum subsp. vincentii 4_1_13 (gabrielatof/MCF7-Fn-MetabolicModel): Butanoate metabolism
Organism: Fusobacterium nucleatum
21 reactions and 6 genes.

1. 2-hydroxyglutarate dehydrogenase
   2-Oxoglutarate + H+ + NADH ⇌ 2-hydroxyglutarate + NAD+  (cytoplasm)

2. (E)-Glutaconate CoA-transferase (2-hydroxyglutarate)
   2-hydroxyglutarate + Acetyl-CoA + H+ ⇌ 2-hydroxyglutaryl-CoA + acetate  (cytoplasm)

3. 2-hydroxyglutaryl-CoA dehydratase
   2-hydroxyglutaryl-CoA → Glutaconoyl-CoA + H2O  (cytoplasm)

4. Glutaconyl-CoA decarboxylase
   Glutaconoyl-CoA [cytoplasm] + Sodium [cytoplasm] → crotonoyl-CoA(4-) [cytoplasm] + CO2 [cytoplasm] + Sodium [extracellular]

5. Vinylacetyl-CoA delta3-delta2-isomerase
   3-Butenoyl-CoA ⇌ crotonoyl-CoA(4-)  (cytoplasm)
   Genes: 469606.3.peg.1024

6. acyl-CoA dehydrogenase (butanoyl-CoA)
   crotonoyl-CoA(4-) + H+ + NADH → Butanoyl-CoA + NAD+  (cytoplasm)

7. butyrate---acetoacetate CoA-transferase
   acetoacetate + Butanoyl-CoA ⇌ Acetoacetyl-CoA + butyrate  (cytoplasm)
   Genes: 469606.3.peg.1851 and 469606.3.peg.1852

8. acetoacetyl-CoA reductase reversible
   Acetoacetyl-CoA + H+ + NADPH → (S)-3-hydroxybutanoyl-CoA(4-) + NADP+  (cytoplasm)
   Genes: 469606.3.peg.1425

9. Butanal:NAD+ oxidoreductase
   Butanal + CoA + NAD+ ⇌ Butanoyl-CoA + H+ + NADH  (cytoplasm)

10. Butyryl-CoA:acetate CoA-transferase
   acetate + Butanoyl-CoA → Acetyl-CoA + butyrate  (cytoplasm)

11. 3-keto-5-aminohexanoate cleavage enzyme
   3-keto-5-aminohexanoate + Acetyl-CoA → L-3-Aminobutyryl-CoA + acetoacetate  (cytoplasm)

12. acetyl-CoA: 4-hydroxybutanoate CoA transferase
   4-Hydroxybutanoate + Acetyl-CoA ⇌ 4-Hydroxybutyryl-CoA + acetate  (cytoplasm)
   Genes: 469606.3.peg.1026 or 469606.3.peg.254

13. 3-hydroxybutyryl-CoA dehydratase
   4-Hydroxybutyryl-CoA ⇌ 3-Butenoyl-CoA + H2O  (cytoplasm)
   Genes: 469606.3.peg.1024

14. (E)-Glutaconate CoA-transferase (glutarate)
   Acetyl-CoA + Glutarate ⇌ acetate + glutaryl-CoA(5-)  (cytoplasm)

15. Glutaryl-CoA dehydrogenase
   FAD + glutaryl-CoA(5-) + H+ → FADH2 + Glutaconoyl-CoA  (cytoplasm)

16. glutaryl-CoA dehydrogenase
   FAD + glutaryl-CoA(5-) + H+ → crotonoyl-CoA(4-) + CO2 + FADH2  (cytoplasm)

17. Conversion of crotonoyl-CoA to butyryl-CoA by Bcd-Etf complex
   crotonoyl-CoA(4-) + Oxidized ferredoxin + 2 H+ + 2 NADH ⇌ Butanoyl-CoA + Reduced ferredoxin + 2 NAD+  (cytoplasm)

18. Ferredoxin:NAD oxidoreductase, generating a proton motive force
   Reduced ferredoxin [cytoplasm] + NAD+ [cytoplasm] ⇌ Oxidized ferredoxin [cytoplasm] + H+ [extracellular] + NADH [cytoplasm]

19. 4-Hydroxybutanoate:NAD+ oxidoreductase
   4-Hydroxybutanoate + NAD+ ⇌ H+ + NADH + Succinic semialdehyde  (cytoplasm)

20. succinate-semialdehyde dehydrogenase (NAD), reversible
   H2O + NAD+ + Succinic semialdehyde ⇌ 2 H+ + NADH + Succinate  (cytoplasm)

21. succinate-semialdehyde dehydrogenase (NADP), reversible
   H2O + NADP+ + Succinic semialdehyde ⇌ 2 H+ + NADPH + Succinate  (cytoplasm)